Pathway: Xylene degradation - Brevibacillus sp. WF146
KEGG pathway brew00622
Organism: Brevibacillus sp. WF146 (Prokaryotes > Bacteria > Bacilli > Brevibacillus)
Derived from the reference map by orthology, which does not show that the pathway is active here.
Only part of this genome's gene assignments is listed here.
Class: Metabolism > Xenobiotics biodegradation and metabolism

Reactions
  4-Hydroxy-2-oxopentanoate => Pyruvate + Acetaldehyde. Acetaldehyde + Pyruvate <=> 4-Hydroxy-2-oxopentanoate (R00750, EC 4.1.3.39). Catalysed by 4-hydroxy 2-oxovalerate aldolase: dmpG (A6764_09265).
